One subsystem of Path2Models BMID000000140384, a genome-scale metabolic model of Mycobacterium africanum (strain GM041182): 16 reactions and 24 genes.
The model assigns no subsystems; reactions are grouped by the KEGG pathway of their KEGG reaction, so a group may be only a fragment of its pathway. Arrows are two-way because the pipeline did not curate directions.

1. 6-phospho-D-gluconate:NADP+ 2-oxidoreductase (decarboxylating), EC 1.1.1.-, 1.1.1.44
   CO(2) + D-ribulose 5-phosphate(2-) + NADPH ⇌ 6-phosphonatooxy-D-gluconate + NADP(+)  (intracellular)
   Genes: MAF_11380 or MAF_18660 or MetaCyc_GJCK_1882_MONOMER or MetaCyc_GJCK_1150_MONOMER
   KEGG R01528

2. D-glucose-6-phosphate:NADP+ 1-oxidoreductase, EC 1.1.1.49
   H(+) + 6-O-phosphono-D-glucono-1,5-lactone + NADPH ⇌ NADP(+) + beta-D-glucose 6-phosphate(2-)  (intracellular)
   Genes: MAF_11370 or MAF_14690 or MetaCyc_GJCK_1149_MONOMER or MetaCyc_GJCK_1485_MONOMER
   KEGG R00835, R02736

3. Isocitrate:NADP+ oxidoreductase (decarboxylating), EC 1.1.1.42
   CO(2) + 2-oxoglutarate + NADPH ⇌ NADP(+) + isocitrate(3-)  (intracellular)
   Genes: MAF_00660 or MAF_33550
   KEGG R00267

4. glutathione:NADP+ oxidoreductase, EC 1.6.4.2, 1.8.1.7
   H(+) + glutathione disulfide(2-) + NADPH ⇌ NADP(+) + 2 glutathione  (intracellular)
   Genes: MAF_28600
   KEGG R00115

5. glutathione gamma-glutamylaminopeptidase, EC 2.3.2.2, 3.4.11.4, 3.4.19.13
   H2O + glutathione ⇌ L-cysteinylglycine + L-glutamate  (intracellular)
   Genes: MAF_07850 or MAF_24080
   KEGG R00494

6. L-cysteinylglycine dipeptidase, EC 3.4.11.1, 3.4.11.2, 3.4.11.23, 3.4.13.-, 3.4.13.18, 3.4.13.3
   H2O + L-cysteinylglycine ⇌ glycine + L-cysteine zwitterion  (intracellular)
   Genes: MAF_24840 or MAF_22240 or MetaCyc_GJCK_2235_MONOMER
   KEGG R00899

7. L-glutamate:L-cysteine gamma-ligase (ADP-forming), EC 6.3.2.2
   H(+) + L-gamma-glutamyl-L-cysteinate(1-) + ADP + phosphate ⇌ ATP + L-cysteine zwitterion + L-glutamate  (intracellular)
   Genes: MAF_37120 or MetaCyc_GJCK_3735_MONOMER
   KEGG R00894

8. (5-Glutamyl)-peptide:amino-acid 5-glutamyltransferase, EC 2.3.2.2
   H2O + R-S-Glutathione ⇌ H(+) + R-S-Cysteinylglycine + L-glutamate  (intracellular)
   Genes: MAF_07850 or MAF_24080
   KEGG R03916

9. R04951, EC 3.4.11.1, 3.4.11.2, 3.4.11.23, 3.4.13.-
   H2O + R-S-Cysteinylglycine ⇌ S-alkyl-L-cysteine + glycine  (intracellular)
   Genes: MAF_24840 or MAF_22240
   KEGG R04951

10. gamma-L-glutamyl-L-cysteine:glycine ligase (ADP-forming), EC 6.3.2.3
   H(+) + glutathione + ADP + phosphate ⇌ glycine + ATP + L-gamma-glutamyl-L-cysteinate(1-)  (intracellular)
   KEGG R00497

11. 5-oxo-L-proline amidohydrolase (ATP-hydrolysing), EC 3.5.2.9
   2 H2O + ATP + 5-oxo-L-prolinate ⇌ H(+) + ADP + L-glutamate + phosphate  (intracellular)
   Genes: MAF_02670 or MetaCyc_GJCK_267_MONOMER
   KEGG R00251

12. glutathione:L-amino-acid 5-glutamyltransferase, EC 2.3.2.2
   H(+) + an L-amino acid + glutathione ⇌ 5-L-glutamyl amino acid + L-cysteinylglycine  (intracellular)
   Genes: MAF_07850 or MAF_24080 or MetaCyc_GJCK_790_MONOMER or MetaCyc_GJCK_2422_MONOMER
   KEGG R01262

13. (5-L-Glutamyl)-L-amino-acid 5-glutamyltransferase (cyclizing), EC 2.3.2.4
   H(+) + an L-amino acid + 5-oxo-L-prolinate ⇌ 5-L-glutamyl amino acid  (intracellular)
   KEGG R03749

14. S-adenosylmethioninamine:spermidine 3-aminopropyltransferase, EC 2.5.1.16, 2.5.1.22
   H(+) + 5'-S-methyl-5'-thioadenosine + spermine(4+) ⇌ spermidine(3+) + S-adenosylmethioninaminium  (intracellular)
   Genes: MAF_26180
   KEGG R02869

15. S-adenosylmethioninamine:putrescine 3-aminopropyltransferase, EC 2.5.1.16
   H(+) + spermidine(3+) + 5'-S-methyl-5'-thioadenosine ⇌ putrescine + S-adenosylmethioninaminium  (intracellular)
   Genes: MAF_26180 or MetaCyc_GJCK_2637_MONOMER
   KEGG R01920

16. S-adenosylmethioninamine:cadaverine 3-aminopropyltransferase, EC 2.5.1.16
   H(+) + 5'-S-methyl-5'-thioadenosine + aminopropylcadaverine ⇌ S-adenosylmethioninaminium + cadaverine  (intracellular)
   Genes: MAF_26180
   KEGG R08359

Genes: MAF_11380, MAF_18660, MetaCyc_GJCK_1882_MONOMER, MetaCyc_GJCK_1150_MONOMER, MAF_11370, MAF_14690, MetaCyc_GJCK_1149_MONOMER, MetaCyc_GJCK_1485_MONOMER, MAF_26180, MetaCyc_GJCK_2637_MONOMER, MAF_24840, MAF_22240, MAF_07850, MAF_24080, MAF_00660, MAF_33550, MAF_37120, MetaCyc_GJCK_3735_MONOMER, MetaCyc_GJCK_2235_MONOMER, MAF_02670, MetaCyc_GJCK_267_MONOMER, MetaCyc_GJCK_790_MONOMER, MetaCyc_GJCK_2422_MONOMER, MAF_28600

Subsystem: Glutathione metabolism